One subsystem of Path2Models BMID000000142753, a genome-scale metabolic model of Bdellovibrio exovorus JSS: 15 reactions and 17 genes.
The model assigns no subsystems; reactions are grouped by the KEGG pathway of their KEGG reaction, so a group may be only a fragment of its pathway. Arrows are two-way because the pipeline did not curate directions.

1. Butanoyl-CoA:oxygen 2-oxidoreductase, EC 1.3.3.6, 1.3.8.1, 1.3.8.7, 1.3.99.-, 1.3.99.2, 1.3.99.3
   H(+) + crotonoyl-CoA(4-) + FADH2 <=> H(+) + butanoyl-CoA + FAD  (intracellular)
   Genes: A11Q_1394

2. Butanoyl-CoA:(acceptor) 2,3-oxidoreductase, EC 1.3.1.44, 1.3.8.1, 1.3.99.2
   H(+) + NADH(2-) + crotonoyl-CoA(4-) <=> butanoyl-CoA + NAD(+)  (intracellular)
   Genes: A11Q_1394

3. (S)-3-Hydroxybutanoyl-CoA:NAD+ oxidoreductase, EC 1.1.1.157, 1.1.1.211, 1.1.1.35
   H(+) + NADH(2-) + acetoacetyl-CoA(4-) <=> (S)-3-hydroxybutanoyl-CoA(4-) + NAD(+)  (intracellular)
   Genes: A11Q_1084 or A11Q_1095

4. (S)-3-Hydroxybutanoyl-CoA hydro-lyase, EC 4.2.1.-, 4.2.1.116, 4.2.1.17, 4.2.1.55
   H2O + crotonoyl-CoA(4-) <=> (S)-3-hydroxybutanoyl-CoA(4-)  (intracellular)
   Genes: A11Q_1084 or A11Q_1096

5. (S)-3-Hydroxybutanoyl-CoA 3-epimerase, EC 5.1.2.3
   (R)-3-hydroxybutanoyl-CoA(4-) <=> (S)-3-hydroxybutanoyl-CoA(4-)  (intracellular)
   Genes: A11Q_1084

6. (S)-3-Hydroxybutanoyl-CoA:NADP+ oxidoreductase, EC 1.1.1.157, 1.1.1.35
   H(+) + acetoacetyl-CoA(4-) + NADPH <=> (S)-3-hydroxybutanoyl-CoA(4-) + NADP(+)  (intracellular)
   Genes: A11Q_1095 or A11Q_1084

7. Succinate-semialdehyde:NADP+ oxidoreductase, EC 1.2.1.16, 1.2.1.79
   2 H(+) + succinate(2-) + NADPH <=> 4-oxobutanoate + H2O + NADP(+)  (intracellular)
   Genes: A11Q_1375

8. Succinate-semialdehyde:NAD+ oxidoreductase, EC 1.2.1.16, 1.2.1.24
   2 H(+) + NADH(2-) + succinate(2-) <=> 4-oxobutanoate + H2O + NAD(+)  (intracellular)
   Genes: A11Q_1375

9. succinyl-CoA:acetoacetate CoA-transferase, EC 2.8.3.5
   acetoacetate + succinyl-CoA(5-) <=> acetoacetyl-CoA(4-) + succinate(2-)  (intracellular)
   Genes: A11Q_1272 or A11Q_1273

10. Acetyl-CoA:acetyl-CoA C-acetyltransferase, EC 2.3.1.16, 2.3.1.9
   CoA + acetoacetyl-CoA(4-) <=> 2 acetyl-CoA(4-)  (intracellular)
   Genes: A11Q_1274 or A11Q_2327

11. (S)-3-hydroxy-3-methylglutaryl-CoA acetoacetate-lyase (acetyl-CoA-forming), EC 4.1.3.4
   acetoacetate + acetyl-CoA(4-) <=> (3S)-3-hydroxy-3-methylglutaryl-CoA(5-)  (intracellular)
   Genes: A11Q_2270

12. Acetyl-CoA:formate C-acetyltransferase, EC 1.97.1.4, 2.3.1.54
   CoA + pyruvate <=> acetyl-CoA(4-) + formate  (intracellular)
   Genes: A11Q_1817 or A11Q_2216 or A11Q_696 or A11Q_697

13. pyruvate:ferredoxin 2-oxidoreductase (CoA-acetylating), EC 1.2.7.-, 1.2.7.1
   H(+) + CO(2) + reduced ferredoxin + acetyl-CoA(4-) <=> CoA + oxidized ferredoxin + pyruvate  (intracellular)
   Genes: A11Q_1817 or A11Q_2216 or A11Q_696 or A11Q_697

14. Succinate:ubiquinone oxidoreductase, EC 1.3.5.1
   succinate(2-) + Ubiquinone <=> Ubiquinol + fumarate(2-)  (intracellular)
   Genes: A11Q_19 or A11Q_20 or A11Q_21

15. (3R)-3-Hydroxybutanoyl-CoA hydro-lyase, EC 1.1.1.36, 4.2.1.55
   H2O + crotonoyl-CoA(4-) <=> (R)-3-hydroxybutanoyl-CoA(4-)  (intracellular)
   Genes: A11Q_1096

Subsystem: Butanoate metabolism